Path2Models BMID000000142650: Fructose and mannose metabolism
Organism: Chlamydophila pneumoniae (strain LPCoLN)
7 reactions and 5 genes.
The model assigns no subsystems; reactions are grouped by the KEGG pathway of their KEGG reaction, so a group may be only a fragment of its pathway. Arrows are two-way because the pipeline did not curate directions.

reaction | equation | compartment | EC | gene rule | PMID
MNXR2184_i: D-fructose-1,6-bisphosphate D-glyceraldehyde-3-phosphate-lyase (glycerone-phosphate-forming) | D-fructofuranose 1,6-bisphosphate(4-) <-> D-glyceraldehyde 3-phosphate + glycerone phosphate | intracellular | 4.1.2.13 | CPK_ORF00790 | -
MNXR5115_i: D-glyceraldehyde-3-phosphate aldose-ketose-isomerase | glycerone phosphate <-> D-glyceraldehyde 3-phosphate | intracellular | 5.3.1.1 | CPK_ORF00488 | -
MNXR2185_i: D-Fructose 1-phosphate D-glyceraldehyde-3-phosphate-lyase | D-glyceraldehyde + glycerone phosphate <-> D-fructofuranose 1-phosphate(2-) | intracellular | 4.1.2.13 | CPK_ORF00790 | -
MNXR39694_i: ATP:D-fructose-6-phosphate 1-phosphotransferase | H(+) + D-fructofuranose 1,6-bisphosphate(4-) + ADP <-> ATP + beta-D-fructofuranose 6-phosphate(2-) | intracellular | 2.7.1.11 | CPK_ORF00713 | -
MNXR39690_i: diphosphate:D-fructose-6-phosphate 1-phosphotransferase | H(+) + D-fructofuranose 1,6-bisphosphate(4-) + phosphate <-> diphosphate(3-) + beta-D-fructofuranose 6-phosphate(2-) | intracellular | 2.7.1.90 | CPK_ORF00675 or CPK_ORF00713 | -
MNXR39683_i: D-Fructose-1,6-bisphosphate 1-phosphohydrolase | H2O + D-fructofuranose 1,6-bisphosphate(4-) <-> beta-D-fructofuranose 6-phosphate(2-) + phosphate | intracellular | 3.1.3.11 | CPK_ORF00713 | -
MNXR4351_i: D-mannose 6-phosphate 1,6-phosphomutase | alpha-D-mannose 1-phosphate(2-) <-> D-mannopyranose 6-phosphate(2-) | intracellular | 5.4.2.8 | CPK_ORF00559 | -